Formation and hydrolysis of cholesterol esters in Homo sapiens (part 1 of 2)
Subsystem of ecModel_batch (SysBioChalmers/EnzymeConstrained_humanModels), a genome-scale metabolic model of Homo sapiens. It holds 298 reactions and 3 genes.

1. HMR_3537
   cholesterol-ester plasma pool => 0.0001 cholesterol-ester-10,13,16,19-docosa + 0.0001 cholesterol-ester-10,13,16-docosa + 0.0001 cholesterol-ester-10-hepta + 0.0001 cholesterol-ester-11,14,17-eico + 0.0001 cholesterol-ester-11,14-eicosa + 0.0001 cholesterol-ester-11-docose + 0.0001 cholesterol-ester-11-eico + 0.0001 cholesterol-ester-12,15,18,21-tetracosa + 0.0001 cholesterol-ester-13,16,19-doco + 0.0001 cholesterol-ester-13,16-docosa + 0.0001 cholesterol-ester-13-docose + 0.0001 cholesterol-ester-13-eicose + 0.0001 cholesterol-ester-13-octade + 0.0001 cholesterol-ester-15-tetra + 0.0041 cholesterol-ester-4,7,10,13,16,19-doco + 0.0001 cholesterol-ester-4,7,10,13,16-docosa + 0.0071 cholesterol-ester-5,8,11,14,17-eico + 0.0001 cholesterol-ester-5,8,11-eico + 0.0001 cholesterol-ester-5-tetra + 0.0001 cholesterol-ester-6,9,12,15,18,21-tetra + 0.0001 cholesterol-ester-6,9,12,15,18-tetraco + 0.0001 cholesterol-ester-6,9,12,15-octa + 0.0001 cholesterol-ester-6,9-octa + 0.0001 cholesterol-ester-7,10,13,16,19-docosa + 0.0001 cholesterol-ester-7,10,13,16-docosa + 0.0406 cholesterol-ester-7-hexa + 0.0001 cholesterol-ester-7-octade + 0.0001 cholesterol-ester-7-tetrade + 0.0001 cholesterol-ester-8,11,14,17-eico + 0.0001 cholesterol-ester-8,11-eico + 0.0001 cholesterol-ester-9,12,15,18,21-tetra + 0.0001 cholesterol-ester-9,12,15,18-tetraco + 0.0001 cholesterol-ester-9-eicose + 0.0001 cholesterol-ester-9-heptade + 0.0001 cholesterol-ester-9-octa + 0.0001 cholesterol-ester-9-tetrade + 0.0518 cholesterol-ester-arach + 0.0001 cholesterol-ester-cis-vac + 0.005 cholesterol-ester-dihomo-gamma + 0.0001 cholesterol-ester-docosa + 0.0001 cholesterol-ester-eico + 0.0001 cholesterol-ester-gamma-lin + 0.0001 cholesterol-ester-heneico + 0.0001 cholesterol-ester-hepta + 0.0001 cholesterol-ester-hexacosa + 0.0001 cholesterol-ester-hexecose + 0.0001 cholesterol-ester-laur + 0.5254 cholesterol-ester-lin + 0.0061 cholesterol-ester-linolen + 0.0081 cholesterol-ester-myrist + 0.0001 cholesterol-ester-nanode + 0.1958 cholesterol-ester-ol + 0.138 cholesterol-ester-palm + 0.0001 cholesterol-ester-palmn + 0.0001 cholesterol-ester-penta + 0.0132 cholesterol-ester-stea + 0.0001 cholesterol-ester-tetraco + 0.0001 cholesterol-ester-trico + 0.0001 cholesterol-ester-tridec  (lysosome)

2. (No1) (HMR_3584No1)
   cholesterol-ester-10,13,16,19-docosa [lysosome] + H2O [lysosome] + 6.7022e-07 prot_P38571 [extracellular] => 10,13,16,19-docosatetraenoic acid [lysosome] + cholesterol [lysosome] + H+ [lysosome]
   Genes: LIPA

3. (No1) (HMR_3596No1)
   cholesterol-ester-10,13,16-docosa [lysosome] + H2O [lysosome] + 6.7022e-07 prot_P38571 [extracellular] => 10,13,16-docosatriynoic acid [lysosome] + cholesterol [lysosome] + H+ [lysosome]
   Genes: LIPA

4. (No1) (HMR_3549No1)
   cholesterol-ester-10-hepta [lysosome] + H2O [lysosome] + 6.7022e-07 prot_P38571 [extracellular] => (10Z)-heptadecenoic acid [lysosome] + cholesterol [lysosome] + H+ [lysosome]
   Genes: LIPA

5. (No1) (HMR_3582No1)
   cholesterol-ester-11,14,17-eico [lysosome] + H2O [lysosome] + 6.7022e-07 prot_P38571 [extracellular] => (11Z,14Z,17Z)-eicosatrienoic acid [lysosome] + cholesterol [lysosome] + H+ [lysosome]
   Genes: LIPA

6. (No1) (HMR_3594No1)
   cholesterol-ester-11,14-eicosa [lysosome] + H2O [lysosome] + 6.7022e-07 prot_P38571 [extracellular] => (11Z,14Z)-eicosadienoic acid [lysosome] + cholesterol [lysosome] + H+ [lysosome]
   Genes: LIPA

7. (No1) (HMR_3568No1)
   cholesterol-ester-11-docose [lysosome] + H2O [lysosome] + 6.7022e-07 prot_P38571 [extracellular] => cholesterol [lysosome] + cis-cetoleic acid [lysosome] + H+ [lysosome]
   Genes: LIPA

8. (No1) (HMR_3561No1)
   cholesterol-ester-11-eico [lysosome] + H2O [lysosome] + 6.7022e-07 prot_P38571 [extracellular] => cholesterol [lysosome] + cis-gondoic acid [lysosome] + H+ [lysosome]
   Genes: LIPA

9. (No1) (HMR_3585No1)
   cholesterol-ester-12,15,18,21-tetracosa [lysosome] + H2O [lysosome] + 6.7022e-07 prot_P38571 [extracellular] => 12,15,18,21-tetracosatetraenoic acid [lysosome] + cholesterol [lysosome] + H+ [lysosome]
   Genes: LIPA

10. (No1) (HMR_3583No1)
   cholesterol-ester-13,16,19-doco [lysosome] + H2O [lysosome] + 6.7022e-07 prot_P38571 [extracellular] => 13,16,19-docosatrienoic acid [lysosome] + cholesterol [lysosome] + H+ [lysosome]
   Genes: LIPA

11. (No1) (HMR_3595No1)
   cholesterol-ester-13,16-docosa [lysosome] + H2O [lysosome] + 6.7022e-07 prot_P38571 [extracellular] => (13Z,16Z)-docosadienoic acid [lysosome] + cholesterol [lysosome] + H+ [lysosome]
   Genes: LIPA

12. (No1) (HMR_3567No1)
   cholesterol-ester-13-docose [lysosome] + H2O [lysosome] + 6.7022e-07 prot_P38571 [extracellular] => cholesterol [lysosome] + cis-erucic acid [lysosome] + H+ [lysosome]
   Genes: LIPA

13. (No1) (HMR_3560No1)
   cholesterol-ester-13-eicose [lysosome] + H2O [lysosome] + 6.7022e-07 prot_P38571 [extracellular] => (13Z)-eicosenoic acid [lysosome] + cholesterol [lysosome] + H+ [lysosome]
   Genes: LIPA

14. (No1) (HMR_3553No1)
   cholesterol-ester-13-octade [lysosome] + H2O [lysosome] + 6.7022e-07 prot_P38571 [extracellular] => (13Z)-octadecenoic acid [lysosome] + cholesterol [lysosome] + H+ [lysosome]
   Genes: LIPA

15. (No1) (HMR_3571No1)
   cholesterol-ester-15-tetra [lysosome] + H2O [lysosome] + 6.7022e-07 prot_P38571 [extracellular] => cholesterol [lysosome] + H+ [lysosome] + nervonic acid [lysosome]
   Genes: LIPA

16. (No1) (HMR_3581No1)
   cholesterol-ester-4,7,10,13,16,19-doco [lysosome] + H2O [lysosome] + 6.7022e-07 prot_P38571 [extracellular] => cholesterol [lysosome] + DHA [lysosome] + H+ [lysosome]
   Genes: LIPA

17. (No1) (HMR_3593No1)
   cholesterol-ester-4,7,10,13,16-docosa [lysosome] + H2O [lysosome] + 6.7022e-07 prot_P38571 [extracellular] => (4Z,7Z,10Z,13Z,16Z)-DPA [lysosome] + cholesterol [lysosome] + H+ [lysosome]
   Genes: LIPA

18. (No1) (HMR_3577No1)
   cholesterol-ester-5,8,11,14,17-eico [lysosome] + H2O [lysosome] + 6.7022e-07 prot_P38571 [extracellular] => cholesterol [lysosome] + EPA [lysosome] + H+ [lysosome]
   Genes: LIPA

19. (No1) (HMR_3564No1)
   cholesterol-ester-5,8,11-eico [lysosome] + H2O [lysosome] + 6.7022e-07 prot_P38571 [extracellular] => cholesterol [lysosome] + H+ [lysosome] + mead acid [lysosome]
   Genes: LIPA

20. (No1) (HMR_3543No1)
   cholesterol-ester-5-tetra [lysosome] + H2O [lysosome] + 6.7022e-07 prot_P38571 [extracellular] => cholesterol [lysosome] + H+ [lysosome] + physeteric acid [lysosome]
   Genes: LIPA

21. (No1) (HMR_3580No1)
   cholesterol-ester-6,9,12,15,18,21-tetra [lysosome] + H2O [lysosome] + 6.7022e-07 prot_P38571 [extracellular] => (6Z,9Z,12Z,15Z,18Z,21Z)-THA [lysosome] + cholesterol [lysosome] + H+ [lysosome]
   Genes: LIPA

22. (No1) (HMR_3592No1)
   cholesterol-ester-6,9,12,15,18-tetraco [lysosome] + H2O [lysosome] + 6.7022e-07 prot_P38571 [extracellular] => (6Z,9Z,12Z,15Z,18Z)-TPA [lysosome] + cholesterol [lysosome] + H+ [lysosome]
   Genes: LIPA

23. (No1) (HMR_3575No1)
   cholesterol-ester-6,9,12,15-octa [lysosome] + H2O [lysosome] + 6.7022e-07 prot_P38571 [extracellular] => cholesterol [lysosome] + H+ [lysosome] + stearidonic acid [lysosome]
   Genes: LIPA

24. (No1) (HMR_3557No1)
   cholesterol-ester-6,9-octa [lysosome] + H2O [lysosome] + 6.7022e-07 prot_P38571 [extracellular] => (6Z,9Z)-octadecadienoic acid [lysosome] + cholesterol [lysosome] + H+ [lysosome]
   Genes: LIPA

25. (No1) (HMR_3578No1)
   cholesterol-ester-7,10,13,16,19-docosa [lysosome] + H2O [lysosome] + 6.7022e-07 prot_P38571 [extracellular] => cholesterol [lysosome] + DPA [lysosome] + H+ [lysosome]
   Genes: LIPA

26. (No1) (HMR_3590No1)
   cholesterol-ester-7,10,13,16-docosa [lysosome] + H2O [lysosome] + 6.7022e-07 prot_P38571 [extracellular] => adrenic acid [lysosome] + cholesterol [lysosome] + H+ [lysosome]
   Genes: LIPA

27. (No1) (HMR_3546No1)
   cholesterol-ester-7-hexa [lysosome] + H2O [lysosome] + 6.7022e-07 prot_P38571 [extracellular] => 7-palmitoleic acid [lysosome] + cholesterol [lysosome] + H+ [lysosome]
   Genes: LIPA

28. (No1) (HMR_3556No1)
   cholesterol-ester-7-octade [lysosome] + H2O [lysosome] + 6.7022e-07 prot_P38571 [extracellular] => (7Z)-octadecenoic acid [lysosome] + cholesterol [lysosome] + H+ [lysosome]
   Genes: LIPA

29. (No1) (HMR_3542No1)
   cholesterol-ester-7-tetrade [lysosome] + H2O [lysosome] + 6.7022e-07 prot_P38571 [extracellular] => (7Z)-tetradecenoic acid [lysosome] + cholesterol [lysosome] + H+ [lysosome]
   Genes: LIPA

30. (No1) (HMR_3576No1)
   cholesterol-ester-8,11,14,17-eico [lysosome] + H2O [lysosome] + 6.7022e-07 prot_P38571 [extracellular] => cholesterol [lysosome] + H+ [lysosome] + omega-3-arachidonic acid [lysosome]
   Genes: LIPA

31. (No1) (HMR_3563No1)
   cholesterol-ester-8,11-eico [lysosome] + H2O [lysosome] + 6.7022e-07 prot_P38571 [extracellular] => 8,11-eicosadienoic acid [lysosome] + cholesterol [lysosome] + H+ [lysosome]
   Genes: LIPA

32. (No1) (HMR_3579No1)
   cholesterol-ester-9,12,15,18,21-tetra [lysosome] + H2O [lysosome] + 6.7022e-07 prot_P38571 [extracellular] => (9Z,12Z,15Z,18Z,21Z)-TPA [lysosome] + cholesterol [lysosome] + H+ [lysosome]
   Genes: LIPA

33. (No1) (HMR_3591No1)
   cholesterol-ester-9,12,15,18-tetraco [lysosome] + H2O [lysosome] + 6.7022e-07 prot_P38571 [extracellular] => (9Z,12Z,15Z,18Z)-TTA [lysosome] + cholesterol [lysosome] + H+ [lysosome]
   Genes: LIPA

34. (No1) (HMR_3562No1)
   cholesterol-ester-9-eicose [lysosome] + H2O [lysosome] + 6.7022e-07 prot_P38571 [extracellular] => 9-eicosenoic acid [lysosome] + cholesterol [lysosome] + H+ [lysosome]
   Genes: LIPA

35. (No1) (HMR_3550No1)
   cholesterol-ester-9-heptade [lysosome] + H2O [lysosome] + 6.7022e-07 prot_P38571 [extracellular] => 9-heptadecylenic acid [lysosome] + cholesterol [lysosome] + H+ [lysosome]
   Genes: LIPA

36. (No1) (HMR_3555No1)
   cholesterol-ester-9-octa [lysosome] + H2O [lysosome] + 6.7022e-07 prot_P38571 [extracellular] => cholesterol [lysosome] + elaidate [lysosome] + H+ [lysosome]
   Genes: LIPA

37. (No1) (HMR_3541No1)
   cholesterol-ester-9-tetrade [lysosome] + H2O [lysosome] + 6.7022e-07 prot_P38571 [extracellular] => (9E)-tetradecenoic acid [lysosome] + cholesterol [lysosome] + H+ [lysosome]
   Genes: LIPA

38. (No1) (HMR_3589No1)
   cholesterol-ester-arach [lysosome] + H2O [lysosome] + 6.7022e-07 prot_P38571 [extracellular] => arachidonate [lysosome] + cholesterol [lysosome] + H+ [lysosome]
   Genes: LIPA

39. (No1) (HMR_3554No1)
   cholesterol-ester-cis-vac [lysosome] + H2O [lysosome] + 6.7022e-07 prot_P38571 [extracellular] => cholesterol [lysosome] + cis-vaccenic acid [lysosome] + H+ [lysosome]
   Genes: LIPA

40. (No1) (HMR_3588No1)
   cholesterol-ester-dihomo-gamma [lysosome] + H2O [lysosome] + 6.7022e-07 prot_P38571 [extracellular] => cholesterol [lysosome] + dihomo-gamma-linolenate [lysosome] + H+ [lysosome]
   Genes: LIPA

41. (No1) (HMR_3566No1)
   cholesterol-ester-docosa [lysosome] + H2O [lysosome] + 6.7022e-07 prot_P38571 [extracellular] => behenic acid [lysosome] + cholesterol [lysosome] + H+ [lysosome]
   Genes: LIPA

42. (No1) (HMR_3559No1)
   cholesterol-ester-eico [lysosome] + H2O [lysosome] + 6.7022e-07 prot_P38571 [extracellular] => cholesterol [lysosome] + eicosanoate [lysosome] + H+ [lysosome]
   Genes: LIPA

43. (No1) (HMR_3587No1)
   cholesterol-ester-gamma-lin [lysosome] + H2O [lysosome] + 6.7022e-07 prot_P38571 [extracellular] => cholesterol [lysosome] + gamma-linolenate [lysosome] + H+ [lysosome]
   Genes: LIPA

44. (No1) (HMR_3565No1)
   cholesterol-ester-heneico [lysosome] + H2O [lysosome] + 6.7022e-07 prot_P38571 [extracellular] => cholesterol [lysosome] + H+ [lysosome] + henicosanoic acid [lysosome]
   Genes: LIPA

45. (No1) (HMR_3548No1)
   cholesterol-ester-hepta [lysosome] + H2O [lysosome] + 6.7022e-07 prot_P38571 [extracellular] => cholesterol [lysosome] + H+ [lysosome] + margaric acid [lysosome]
   Genes: LIPA

46. (No1) (HMR_3572No1)
   cholesterol-ester-hexacosa [lysosome] + H2O [lysosome] + 6.7022e-07 prot_P38571 [extracellular] => cerotic acid [lysosome] + cholesterol [lysosome] + H+ [lysosome]
   Genes: LIPA

47. (No1) (HMR_3573No1)
   cholesterol-ester-hexecose [lysosome] + H2O [lysosome] + 6.7022e-07 prot_P38571 [extracellular] => cholesterol [lysosome] + H+ [lysosome] + ximenic acid [lysosome]
   Genes: LIPA

48. (No1) (HMR_3538No1)
   cholesterol-ester-laur [lysosome] + H2O [lysosome] + 6.7022e-07 prot_P38571 [extracellular] => cholesterol [lysosome] + H+ [lysosome] + lauric acid [lysosome]
   Genes: LIPA

49. (No1) (HMR_3586No1)
   cholesterol-ester-lin [lysosome] + H2O [lysosome] + 6.7022e-07 prot_P38571 [extracellular] => cholesterol [lysosome] + H+ [lysosome] + linoleate [lysosome]
   Genes: LIPA

50. (No1) (HMR_3574No1)
   cholesterol-ester-linolen [lysosome] + H2O [lysosome] + 6.7022e-07 prot_P38571 [extracellular] => cholesterol [lysosome] + H+ [lysosome] + linolenate [lysosome]
   Genes: LIPA

51. (No1) (HMR_3540No1)
   cholesterol-ester-myrist [lysosome] + H2O [lysosome] + 6.7022e-07 prot_P38571 [extracellular] => cholesterol [lysosome] + H+ [lysosome] + myristic acid [lysosome]
   Genes: LIPA

52. HMR_3622
   cholesterol-ester plasma pool => 0.0001 cholesterol-ester-10,13,16,19-docosa + 0.0001 cholesterol-ester-10,13,16-docosa + 0.0001 cholesterol-ester-10-hepta + 0.0001 cholesterol-ester-11,14,17-eico + 0.0001 cholesterol-ester-11,14-eicosa + 0.0001 cholesterol-ester-11-docose + 0.0001 cholesterol-ester-11-eico + 0.0001 cholesterol-ester-12,15,18,21-tetracosa + 0.0001 cholesterol-ester-13,16,19-doco + 0.0001 cholesterol-ester-13,16-docosa + 0.0001 cholesterol-ester-13-docose + 0.0001 cholesterol-ester-13-eicose + 0.0001 cholesterol-ester-13-octade + 0.0001 cholesterol-ester-15-tetra + 0.0041 cholesterol-ester-4,7,10,13,16,19-doco + 0.0001 cholesterol-ester-4,7,10,13,16-docosa + 0.0071 cholesterol-ester-5,8,11,14,17-eico + 0.0001 cholesterol-ester-5,8,11-eico + 0.0001 cholesterol-ester-5-tetra + 0.0001 cholesterol-ester-6,9,12,15,18,21-tetra + 0.0001 cholesterol-ester-6,9,12,15,18-tetraco + 0.0001 cholesterol-ester-6,9,12,15-octa + 0.0001 cholesterol-ester-6,9-octa + 0.0001 cholesterol-ester-7,10,13,16,19-docosa + 0.0001 cholesterol-ester-7,10,13,16-docosa + 0.0406 cholesterol-ester-7-hexa + 0.0001 cholesterol-ester-7-octade + 0.0001 cholesterol-ester-7-tetrade + 0.0001 cholesterol-ester-8,11,14,17-eico + 0.0001 cholesterol-ester-8,11-eico + 0.0001 cholesterol-ester-9,12,15,18,21-tetra + 0.0001 cholesterol-ester-9,12,15,18-tetraco + 0.0001 cholesterol-ester-9-eicose + 0.0001 cholesterol-ester-9-heptade + 0.0001 cholesterol-ester-9-octa + 0.0001 cholesterol-ester-9-tetrade + 0.0518 cholesterol-ester-arach + 0.0001 cholesterol-ester-cis-vac + 0.005 cholesterol-ester-dihomo-gamma + 0.0001 cholesterol-ester-docosa + 0.0001 cholesterol-ester-eico + 0.0001 cholesterol-ester-gamma-lin + 0.0001 cholesterol-ester-heneico + 0.0001 cholesterol-ester-hepta + 0.0001 cholesterol-ester-hexacosa + 0.0001 cholesterol-ester-hexecose + 0.0001 cholesterol-ester-laur + 0.5254 cholesterol-ester-lin + 0.0061 cholesterol-ester-linolen + 0.0081 cholesterol-ester-myrist + 0.0001 cholesterol-ester-nanode + 0.1958 cholesterol-ester-ol + 0.138 cholesterol-ester-palm + 0.0001 cholesterol-ester-palmn + 0.0001 cholesterol-ester-penta + 0.0132 cholesterol-ester-stea + 0.0001 cholesterol-ester-tetraco + 0.0001 cholesterol-ester-trico + 0.0001 cholesterol-ester-tridec  (endoplasmic reticulum)

53. (reversible) (HMR_3622_REV)
   0.0001 cholesterol-ester-10,13,16,19-docosa + 0.0001 cholesterol-ester-10,13,16-docosa + 0.0001 cholesterol-ester-10-hepta + 0.0001 cholesterol-ester-11,14,17-eico + 0.0001 cholesterol-ester-11,14-eicosa + 0.0001 cholesterol-ester-11-docose + 0.0001 cholesterol-ester-11-eico + 0.0001 cholesterol-ester-12,15,18,21-tetracosa + 0.0001 cholesterol-ester-13,16,19-doco + 0.0001 cholesterol-ester-13,16-docosa + 0.0001 cholesterol-ester-13-docose + 0.0001 cholesterol-ester-13-eicose + 0.0001 cholesterol-ester-13-octade + 0.0001 cholesterol-ester-15-tetra + 0.0041 cholesterol-ester-4,7,10,13,16,19-doco + 0.0001 cholesterol-ester-4,7,10,13,16-docosa + 0.0071 cholesterol-ester-5,8,11,14,17-eico + 0.0001 cholesterol-ester-5,8,11-eico + 0.0001 cholesterol-ester-5-tetra + 0.0001 cholesterol-ester-6,9,12,15,18,21-tetra + 0.0001 cholesterol-ester-6,9,12,15,18-tetraco + 0.0001 cholesterol-ester-6,9,12,15-octa + 0.0001 cholesterol-ester-6,9-octa + 0.0001 cholesterol-ester-7,10,13,16,19-docosa + 0.0001 cholesterol-ester-7,10,13,16-docosa + 0.0406 cholesterol-ester-7-hexa + 0.0001 cholesterol-ester-7-octade + 0.0001 cholesterol-ester-7-tetrade + 0.0001 cholesterol-ester-8,11,14,17-eico + 0.0001 cholesterol-ester-8,11-eico + 0.0001 cholesterol-ester-9,12,15,18,21-tetra + 0.0001 cholesterol-ester-9,12,15,18-tetraco + 0.0001 cholesterol-ester-9-eicose + 0.0001 cholesterol-ester-9-heptade + 0.0001 cholesterol-ester-9-octa + 0.0001 cholesterol-ester-9-tetrade + 0.0518 cholesterol-ester-arach + 0.0001 cholesterol-ester-cis-vac + 0.005 cholesterol-ester-dihomo-gamma + 0.0001 cholesterol-ester-docosa + 0.0001 cholesterol-ester-eico + 0.0001 cholesterol-ester-gamma-lin + 0.0001 cholesterol-ester-heneico + 0.0001 cholesterol-ester-hepta + 0.0001 cholesterol-ester-hexacosa + 0.0001 cholesterol-ester-hexecose + 0.0001 cholesterol-ester-laur + 0.5254 cholesterol-ester-lin + 0.0061 cholesterol-ester-linolen + 0.0081 cholesterol-ester-myrist + 0.0001 cholesterol-ester-nanode + 0.1958 cholesterol-ester-ol + 0.138 cholesterol-ester-palm + 0.0001 cholesterol-ester-palmn + 0.0001 cholesterol-ester-penta + 0.0132 cholesterol-ester-stea + 0.0001 cholesterol-ester-tetraco + 0.0001 cholesterol-ester-trico + 0.0001 cholesterol-ester-tridec => cholesterol-ester plasma pool  (endoplasmic reticulum)

54. (No1) (HMR_3730No1)
   cholesterol-ester-10,13,16,19-docosa [endoplasmic reticulum] + H2O [endoplasmic reticulum] + 6.7022e-07 prot_P38571 [extracellular] => 10,13,16,19-docosatetraenoic acid [endoplasmic reticulum] + cholesterol [endoplasmic reticulum] + H+ [endoplasmic reticulum]
   Genes: LIPA

55. (arm) (arm_HMR_3625)
   cholesterol + lauroyl-CoA => pmet_HMR_3625  (endoplasmic reticulum)
   Genes: SOAT1 or SOAT2

56. (No1) (HMR_3625No1)
   pmet_HMR_3625 [endoplasmic reticulum] + 2.69e-08 prot_P35610 [extracellular] => cholesterol-ester-laur [endoplasmic reticulum] + CoA [endoplasmic reticulum]
   Genes: SOAT1

57. (No1) (HMR_3684No1)
   cholesterol-ester-laur [endoplasmic reticulum] + H2O [endoplasmic reticulum] + 6.7022e-07 prot_P38571 [extracellular] => cholesterol [endoplasmic reticulum] + H+ [endoplasmic reticulum] + lauric acid [endoplasmic reticulum]
   Genes: LIPA

58. (arm) (arm_HMR_3626)
   cholesterol + tridecanoyl-CoA => pmet_HMR_3626  (endoplasmic reticulum)
   Genes: SOAT1 or SOAT2

59. (No1) (HMR_3626No1)
   2.69e-08 prot_P35610 [extracellular] + pmet_HMR_3626 [endoplasmic reticulum] => cholesterol-ester-tridec [endoplasmic reticulum] + CoA [endoplasmic reticulum]
   Genes: SOAT1

60. (No1) (HMR_3685No1)
   cholesterol-ester-tridec [endoplasmic reticulum] + H2O [endoplasmic reticulum] + 6.7022e-07 prot_P38571 [extracellular] => cholesterol [endoplasmic reticulum] + H+ [endoplasmic reticulum] + tridecylic acid [endoplasmic reticulum]
   Genes: LIPA

61. (arm) (arm_HMR_3627)
   cholesterol + myristoyl-CoA => pmet_HMR_3627  (endoplasmic reticulum)
   Genes: SOAT1 or SOAT2

62. (No1) (HMR_3627No1)
   2.69e-08 prot_P35610 [extracellular] + pmet_HMR_3627 [endoplasmic reticulum] => cholesterol-ester-myrist [endoplasmic reticulum] + CoA [endoplasmic reticulum]
   Genes: SOAT1

63. (No1) (HMR_3686No1)
   cholesterol-ester-myrist [endoplasmic reticulum] + H2O [endoplasmic reticulum] + 6.7022e-07 prot_P38571 [extracellular] => cholesterol [endoplasmic reticulum] + H+ [endoplasmic reticulum] + myristic acid [endoplasmic reticulum]
   Genes: LIPA

64. (arm) (arm_HMR_3628)
   (9E)-tetradecenoyl-CoA + cholesterol => pmet_HMR_3628  (endoplasmic reticulum)
   Genes: SOAT1 or SOAT2

65. (No1) (HMR_3628No1)
   2.69e-08 prot_P35610 [extracellular] + pmet_HMR_3628 [endoplasmic reticulum] => cholesterol-ester-9-tetrade [endoplasmic reticulum] + CoA [endoplasmic reticulum]
   Genes: SOAT1

66. (No1) (HMR_3687No1)
   cholesterol-ester-9-tetrade [endoplasmic reticulum] + H2O [endoplasmic reticulum] + 6.7022e-07 prot_P38571 [extracellular] => (9E)-tetradecenoic acid [endoplasmic reticulum] + cholesterol [endoplasmic reticulum] + H+ [endoplasmic reticulum]
   Genes: LIPA

67. (arm) (arm_HMR_3629)
   (7Z)-tetradecenoyl-CoA + cholesterol => pmet_HMR_3629  (endoplasmic reticulum)
   Genes: SOAT1 or SOAT2

68. (No1) (HMR_3629No1)
   2.69e-08 prot_P35610 [extracellular] + pmet_HMR_3629 [endoplasmic reticulum] => cholesterol-ester-7-tetrade [endoplasmic reticulum] + CoA [endoplasmic reticulum]
   Genes: SOAT1

69. (No1) (HMR_3688No1)
   cholesterol-ester-7-tetrade [endoplasmic reticulum] + H2O [endoplasmic reticulum] + 6.7022e-07 prot_P38571 [extracellular] => (7Z)-tetradecenoic acid [endoplasmic reticulum] + cholesterol [endoplasmic reticulum] + H+ [endoplasmic reticulum]
   Genes: LIPA

70. (arm) (arm_HMR_3630)
   5-tetradecenoyl-CoA + cholesterol => pmet_HMR_3630  (endoplasmic reticulum)
   Genes: SOAT1 or SOAT2

71. (No1) (HMR_3630No1)
   2.69e-08 prot_P35610 [extracellular] + pmet_HMR_3630 [endoplasmic reticulum] => cholesterol-ester-5-tetra [endoplasmic reticulum] + CoA [endoplasmic reticulum]
   Genes: SOAT1

72. (No1) (HMR_3689No1)
   cholesterol-ester-5-tetra [endoplasmic reticulum] + H2O [endoplasmic reticulum] + 6.7022e-07 prot_P38571 [extracellular] => cholesterol [endoplasmic reticulum] + H+ [endoplasmic reticulum] + physeteric acid [endoplasmic reticulum]
   Genes: LIPA

73. (arm) (arm_HMR_3631)
   cholesterol + pentadecanoyl-CoA => pmet_HMR_3631  (endoplasmic reticulum)
   Genes: SOAT1 or SOAT2

74. (No1) (HMR_3631No1)
   2.69e-08 prot_P35610 [extracellular] + pmet_HMR_3631 [endoplasmic reticulum] => cholesterol-ester-penta [endoplasmic reticulum] + CoA [endoplasmic reticulum]
   Genes: SOAT1

75. (No1) (HMR_3690No1)
   cholesterol-ester-penta [endoplasmic reticulum] + H2O [endoplasmic reticulum] + 6.7022e-07 prot_P38571 [extracellular] => cholesterol [endoplasmic reticulum] + H+ [endoplasmic reticulum] + pentadecylic acid [endoplasmic reticulum]
   Genes: LIPA

76. (arm) (arm_HMR_3632)
   cholesterol + palmitoyl-CoA => pmet_HMR_3632  (endoplasmic reticulum)
   Genes: SOAT1 or SOAT2

77. (No1) (HMR_3632No1)
   2.69e-08 prot_P35610 [extracellular] + pmet_HMR_3632 [endoplasmic reticulum] => cholesterol-ester-palm [endoplasmic reticulum] + CoA [endoplasmic reticulum]
   Genes: SOAT1

78. (No1) (HMR_3691No1)
   cholesterol-ester-palm [endoplasmic reticulum] + H2O [endoplasmic reticulum] + 6.7022e-07 prot_P38571 [extracellular] => cholesterol [endoplasmic reticulum] + H+ [endoplasmic reticulum] + palmitate [endoplasmic reticulum]
   Genes: LIPA

79. (arm) (arm_HMR_3633)
   7-hexadecenoyl-CoA + cholesterol => pmet_HMR_3633  (endoplasmic reticulum)
   Genes: SOAT1 or SOAT2

80. (No1) (HMR_3633No1)
   2.69e-08 prot_P35610 [extracellular] + pmet_HMR_3633 [endoplasmic reticulum] => cholesterol-ester-7-hexa [endoplasmic reticulum] + CoA [endoplasmic reticulum]
   Genes: SOAT1

81. (No1) (HMR_3692No1)
   cholesterol-ester-7-hexa [endoplasmic reticulum] + H2O [endoplasmic reticulum] + 6.7022e-07 prot_P38571 [extracellular] => 7-palmitoleic acid [endoplasmic reticulum] + cholesterol [endoplasmic reticulum] + H+ [endoplasmic reticulum]
   Genes: LIPA

82. (arm) (arm_HMR_3634)
   cholesterol + palmitoleoyl-CoA => pmet_HMR_3634  (endoplasmic reticulum)
   Genes: SOAT1 or SOAT2

83. (No1) (HMR_3634No1)
   2.69e-08 prot_P35610 [extracellular] + pmet_HMR_3634 [endoplasmic reticulum] => cholesterol-ester-palmn [endoplasmic reticulum] + CoA [endoplasmic reticulum]
   Genes: SOAT1

84. (No1) (HMR_3693No1)
   cholesterol-ester-palmn [endoplasmic reticulum] + H2O [endoplasmic reticulum] + 6.7022e-07 prot_P38571 [extracellular] => cholesterol [endoplasmic reticulum] + H+ [endoplasmic reticulum] + palmitolate [endoplasmic reticulum]
   Genes: LIPA

85. (arm) (arm_HMR_3635)
   cholesterol + heptadecanoyl-CoA => pmet_HMR_3635  (endoplasmic reticulum)
   Genes: SOAT1 or SOAT2

86. (No1) (HMR_3635No1)
   2.69e-08 prot_P35610 [extracellular] + pmet_HMR_3635 [endoplasmic reticulum] => cholesterol-ester-hepta [endoplasmic reticulum] + CoA [endoplasmic reticulum]
   Genes: SOAT1

87. (No1) (HMR_3694No1)
   cholesterol-ester-hepta [endoplasmic reticulum] + H2O [endoplasmic reticulum] + 6.7022e-07 prot_P38571 [extracellular] => cholesterol [endoplasmic reticulum] + H+ [endoplasmic reticulum] + margaric acid [endoplasmic reticulum]
   Genes: LIPA

88. (arm) (arm_HMR_3636)
   (10Z)-heptadecenoyl-CoA + cholesterol => pmet_HMR_3636  (endoplasmic reticulum)
   Genes: SOAT1 or SOAT2

89. (No1) (HMR_3636No1)
   2.69e-08 prot_P35610 [extracellular] + pmet_HMR_3636 [endoplasmic reticulum] => cholesterol-ester-10-hepta [endoplasmic reticulum] + CoA [endoplasmic reticulum]
   Genes: SOAT1

90. (No1) (HMR_3695No1)
   cholesterol-ester-10-hepta [endoplasmic reticulum] + H2O [endoplasmic reticulum] + 6.7022e-07 prot_P38571 [extracellular] => (10Z)-heptadecenoic acid [endoplasmic reticulum] + cholesterol [endoplasmic reticulum] + H+ [endoplasmic reticulum]
   Genes: LIPA

91. (arm) (arm_HMR_3637)
   9-heptadecenoyl-CoA + cholesterol => pmet_HMR_3637  (endoplasmic reticulum)
   Genes: SOAT1 or SOAT2

92. (No1) (HMR_3637No1)
   2.69e-08 prot_P35610 [extracellular] + pmet_HMR_3637 [endoplasmic reticulum] => cholesterol-ester-9-heptade [endoplasmic reticulum] + CoA [endoplasmic reticulum]
   Genes: SOAT1

93. (No1) (HMR_3696No1)
   cholesterol-ester-9-heptade [endoplasmic reticulum] + H2O [endoplasmic reticulum] + 6.7022e-07 prot_P38571 [extracellular] => 9-heptadecylenic acid [endoplasmic reticulum] + cholesterol [endoplasmic reticulum] + H+ [endoplasmic reticulum]
   Genes: LIPA

94. (arm) (arm_HMR_3638)
   cholesterol + stearoyl-CoA => pmet_HMR_3638  (endoplasmic reticulum)
   Genes: SOAT1 or SOAT2

95. (No1) (HMR_3638No1)
   2.69e-08 prot_P35610 [extracellular] + pmet_HMR_3638 [endoplasmic reticulum] => cholesterol-ester-stea [endoplasmic reticulum] + CoA [endoplasmic reticulum]
   Genes: SOAT1

96. (No1) (HMR_3697No1)
   cholesterol-ester-stea [endoplasmic reticulum] + H2O [endoplasmic reticulum] + 6.7022e-07 prot_P38571 [extracellular] => cholesterol [endoplasmic reticulum] + H+ [endoplasmic reticulum] + stearate [endoplasmic reticulum]
   Genes: LIPA

97. (arm) (arm_HMR_3639)
   (13Z)-octadecenoyl-CoA + cholesterol => pmet_HMR_3639  (endoplasmic reticulum)
   Genes: SOAT1 or SOAT2

98. (No1) (HMR_3639No1)
   2.69e-08 prot_P35610 [extracellular] + pmet_HMR_3639 [endoplasmic reticulum] => cholesterol-ester-13-octade [endoplasmic reticulum] + CoA [endoplasmic reticulum]
   Genes: SOAT1

99. (No1) (HMR_3698No1)
   cholesterol-ester-13-octade [endoplasmic reticulum] + H2O [endoplasmic reticulum] + 6.7022e-07 prot_P38571 [extracellular] => (13Z)-octadecenoic acid [endoplasmic reticulum] + cholesterol [endoplasmic reticulum] + H+ [endoplasmic reticulum]
   Genes: LIPA

100. (arm) (arm_HMR_3640)
   cholesterol + cis-vaccenoyl-CoA => pmet_HMR_3640  (endoplasmic reticulum)
   Genes: SOAT1 or SOAT2

101. (No1) (HMR_3640No1)
   2.69e-08 prot_P35610 [extracellular] + pmet_HMR_3640 [endoplasmic reticulum] => cholesterol-ester-cis-vac [endoplasmic reticulum] + CoA [endoplasmic reticulum]
   Genes: SOAT1

102. (No1) (HMR_3699No1)
   cholesterol-ester-cis-vac [endoplasmic reticulum] + H2O [endoplasmic reticulum] + 6.7022e-07 prot_P38571 [extracellular] => cholesterol [endoplasmic reticulum] + cis-vaccenic acid [endoplasmic reticulum] + H+ [endoplasmic reticulum]
   Genes: LIPA

103. (arm) (arm_HMR_3641)
   cholesterol + oleoyl-CoA => pmet_HMR_3641  (endoplasmic reticulum)
   Genes: SOAT1 or SOAT2

104. (No1) (HMR_3641No1)
   2.69e-08 prot_P35610 [extracellular] + pmet_HMR_3641 [endoplasmic reticulum] => cholesterol-ester-ol [endoplasmic reticulum] + CoA [endoplasmic reticulum]
   Genes: SOAT1

105. (No1) (HMR_3700No1)
   cholesterol-ester-ol [endoplasmic reticulum] + H2O [endoplasmic reticulum] + 6.7022e-07 prot_P38571 [extracellular] => cholesterol [endoplasmic reticulum] + H+ [endoplasmic reticulum] + oleate [endoplasmic reticulum]
   Genes: LIPA

106. (arm) (arm_HMR_3642)
   (9E)-octadecenoyl-CoA + cholesterol => pmet_HMR_3642  (endoplasmic reticulum)
   Genes: SOAT1 or SOAT2

107. (No1) (HMR_3642No1)
   2.69e-08 prot_P35610 [extracellular] + pmet_HMR_3642 [endoplasmic reticulum] => cholesterol-ester-9-octa [endoplasmic reticulum] + CoA [endoplasmic reticulum]
   Genes: SOAT1

108. (No1) (HMR_3701No1)
   cholesterol-ester-9-octa [endoplasmic reticulum] + H2O [endoplasmic reticulum] + 6.7022e-07 prot_P38571 [extracellular] => cholesterol [endoplasmic reticulum] + elaidate [endoplasmic reticulum] + H+ [endoplasmic reticulum]
   Genes: LIPA

109. (arm) (arm_HMR_3643)
   (7Z)-octadecenoyl-CoA + cholesterol => pmet_HMR_3643  (endoplasmic reticulum)
   Genes: SOAT1 or SOAT2

110. (No1) (HMR_3643No1)
   2.69e-08 prot_P35610 [extracellular] + pmet_HMR_3643 [endoplasmic reticulum] => cholesterol-ester-7-octade [endoplasmic reticulum] + CoA [endoplasmic reticulum]
   Genes: SOAT1

111. (No1) (HMR_3702No1)
   cholesterol-ester-7-octade [endoplasmic reticulum] + H2O [endoplasmic reticulum] + 6.7022e-07 prot_P38571 [extracellular] => (7Z)-octadecenoic acid [endoplasmic reticulum] + cholesterol [endoplasmic reticulum] + H+ [endoplasmic reticulum]
   Genes: LIPA

112. (arm) (arm_HMR_3644)
   (6Z,9Z)-octadecadienoyl-CoA + cholesterol => pmet_HMR_3644  (endoplasmic reticulum)
   Genes: SOAT1 or SOAT2

113. (No1) (HMR_3644No1)
   2.69e-08 prot_P35610 [extracellular] + pmet_HMR_3644 [endoplasmic reticulum] => cholesterol-ester-6,9-octa [endoplasmic reticulum] + CoA [endoplasmic reticulum]
   Genes: SOAT1

114. (No1) (HMR_3703No1)
   cholesterol-ester-6,9-octa [endoplasmic reticulum] + H2O [endoplasmic reticulum] + 6.7022e-07 prot_P38571 [extracellular] => (6Z,9Z)-octadecadienoic acid [endoplasmic reticulum] + cholesterol [endoplasmic reticulum] + H+ [endoplasmic reticulum]
   Genes: LIPA

115. (arm) (arm_HMR_3645)
   cholesterol + nonadecanoyl-CoA => pmet_HMR_3645  (endoplasmic reticulum)
   Genes: SOAT1 or SOAT2

116. (No1) (HMR_3645No1)
   2.69e-08 prot_P35610 [extracellular] + pmet_HMR_3645 [endoplasmic reticulum] => cholesterol-ester-nanode [endoplasmic reticulum] + CoA [endoplasmic reticulum]
   Genes: SOAT1

117. (No1) (HMR_3704No1)
   cholesterol-ester-nanode [endoplasmic reticulum] + H2O [endoplasmic reticulum] + 6.7022e-07 prot_P38571 [extracellular] => cholesterol [endoplasmic reticulum] + H+ [endoplasmic reticulum] + nonadecylic acid [endoplasmic reticulum]
   Genes: LIPA

118. (arm) (arm_HMR_3646)
   cholesterol + eicosanoyl-CoA => pmet_HMR_3646  (endoplasmic reticulum)
   Genes: SOAT1 or SOAT2

119. (No1) (HMR_3646No1)
   2.69e-08 prot_P35610 [extracellular] + pmet_HMR_3646 [endoplasmic reticulum] => cholesterol-ester-eico [endoplasmic reticulum] + CoA [endoplasmic reticulum]
   Genes: SOAT1

120. (No1) (HMR_3705No1)
   cholesterol-ester-eico [endoplasmic reticulum] + H2O [endoplasmic reticulum] + 6.7022e-07 prot_P38571 [extracellular] => cholesterol [endoplasmic reticulum] + eicosanoate [endoplasmic reticulum] + H+ [endoplasmic reticulum]
   Genes: LIPA

121. (arm) (arm_HMR_3647)
   (13Z)-eicosenoyl-CoA + cholesterol => pmet_HMR_3647  (endoplasmic reticulum)
   Genes: SOAT1 or SOAT2

122. (No1) (HMR_3647No1)
   2.69e-08 prot_P35610 [extracellular] + pmet_HMR_3647 [endoplasmic reticulum] => cholesterol-ester-13-eicose [endoplasmic reticulum] + CoA [endoplasmic reticulum]
   Genes: SOAT1

123. (No1) (HMR_3706No1)
   cholesterol-ester-13-eicose [endoplasmic reticulum] + H2O [endoplasmic reticulum] + 6.7022e-07 prot_P38571 [extracellular] => (13Z)-eicosenoic acid [endoplasmic reticulum] + cholesterol [endoplasmic reticulum] + H+ [endoplasmic reticulum]
   Genes: LIPA

124. (arm) (arm_HMR_3648)
   (11Z)-eicosenoyl-CoA + cholesterol => pmet_HMR_3648  (endoplasmic reticulum)
   Genes: SOAT1 or SOAT2

125. (No1) (HMR_3648No1)
   2.69e-08 prot_P35610 [extracellular] + pmet_HMR_3648 [endoplasmic reticulum] => cholesterol-ester-11-eico [endoplasmic reticulum] + CoA [endoplasmic reticulum]
   Genes: SOAT1

126. (No1) (HMR_3707No1)
   cholesterol-ester-11-eico [endoplasmic reticulum] + H2O [endoplasmic reticulum] + 6.7022e-07 prot_P38571 [extracellular] => cholesterol [endoplasmic reticulum] + cis-gondoic acid [endoplasmic reticulum] + H+ [endoplasmic reticulum]
   Genes: LIPA

127. (arm) (arm_HMR_3649)
   9-eicosenoyl-CoA + cholesterol => pmet_HMR_3649  (endoplasmic reticulum)
   Genes: SOAT1 or SOAT2

128. (No1) (HMR_3649No1)
   2.69e-08 prot_P35610 [extracellular] + pmet_HMR_3649 [endoplasmic reticulum] => cholesterol-ester-9-eicose [endoplasmic reticulum] + CoA [endoplasmic reticulum]
   Genes: SOAT1

129. (No1) (HMR_3708No1)
   cholesterol-ester-9-eicose [endoplasmic reticulum] + H2O [endoplasmic reticulum] + 6.7022e-07 prot_P38571 [extracellular] => 9-eicosenoic acid [endoplasmic reticulum] + cholesterol [endoplasmic reticulum] + H+ [endoplasmic reticulum]
   Genes: LIPA

130. (arm) (arm_HMR_3650)
   (8Z,11Z)-eicosadienoyl-CoA + cholesterol => pmet_HMR_3650  (endoplasmic reticulum)
   Genes: SOAT1 or SOAT2

131. (No1) (HMR_3650No1)
   2.69e-08 prot_P35610 [extracellular] + pmet_HMR_3650 [endoplasmic reticulum] => cholesterol-ester-8,11-eico [endoplasmic reticulum] + CoA [endoplasmic reticulum]
   Genes: SOAT1

132. (No1) (HMR_3709No1)
   cholesterol-ester-8,11-eico [endoplasmic reticulum] + H2O [endoplasmic reticulum] + 6.7022e-07 prot_P38571 [extracellular] => 8,11-eicosadienoic acid [endoplasmic reticulum] + cholesterol [endoplasmic reticulum] + H+ [endoplasmic reticulum]
   Genes: LIPA

133. (arm) (arm_HMR_3651)
   (5Z,8Z,11Z)-eicosatrienoyl-CoA + cholesterol => pmet_HMR_3651  (endoplasmic reticulum)
   Genes: SOAT1 or SOAT2

134. (No1) (HMR_3651No1)
   2.69e-08 prot_P35610 [extracellular] + pmet_HMR_3651 [endoplasmic reticulum] => cholesterol-ester-5,8,11-eico [endoplasmic reticulum] + CoA [endoplasmic reticulum]
   Genes: SOAT1

135. (No1) (HMR_3710No1)
   cholesterol-ester-5,8,11-eico [endoplasmic reticulum] + H2O [endoplasmic reticulum] + 6.7022e-07 prot_P38571 [extracellular] => cholesterol [endoplasmic reticulum] + H+ [endoplasmic reticulum] + mead acid [endoplasmic reticulum]
   Genes: LIPA